A KEGG organism pathway
Organism: Streptococcus agalactiae A909 (serotype Ia) (Prokaryotes > Bacteria > Bacilli > Streptococcus)
Genes are placed on KEGG's reference pathway by orthology. The organism may not use every step.

Genes
SAK_1891: sialidase domain protein [K01186; EC 3.2.1.18]

This pathway is Other glycan degradation - Streptococcus agalactiae A909 (serotype Ia).
KEGG pathway sak00511
Class: Metabolism > Glycan biosynthesis and metabolism
